One subsystem of EhellemSwiss (maureencarey/paradigm), a genome-scale metabolic model of an organism or community that the file does not name: 3 reactions and 2 genes.
The model file names no subsystems; reactions are grouped by the subsystem or pathway that their identifiers have in BiGG, VMH, KEGG or MetaCyc, so a group may be only a fragment of its pathway.

1. L-arginine transport via ABC system, EC 3.6.3.21
   L-Arginine [extracellular space] + ATP [cytosol] + H2O [cytosol] => ADP [cytosol] + L-Arginine [cytosol] + H+ [cytosol] + Phosphate [cytosol]
   Genes: KMI_030280-t26_1-p1

2. L-threonine transport via ABC system
   ATP [cytosol] + H2O [cytosol] + L-Threonine [extracellular space] => ADP [cytosol] + H+ [cytosol] + Phosphate [cytosol] + L-Threonine [cytosol]
   Genes: KMI_111180-t26_1-p1

3. L-lysine transport via ABC system, EC 3.6.3.21
   ATP [cytosol] + H2O [cytosol] + L-Lysine [extracellular space] => ADP [cytosol] + H+ [cytosol] + L-Lysine [cytosol] + Phosphate [cytosol]

Subsystem: ATP-driven transport